One subsystem of Diaphorobacter-nitroreducens (paromita98/RECONSTRUCTION-OF-GENOME-SCALE-METABOLIC-MODEL), a genome-scale metabolic model of Diaphorobacter nitroreducens: 7 reactions and 5 genes.

1. L-Cysteine hydrogen-sulfide-lyase (deaminating; pyruvate-forming), EC 4.4.1.1, 4.2.1.15
   H2O + L-Cysteine => H+ + Pyruvate + NH3 + H2S  (cytosol)
   Genes: NZ_CP016278_1_1361493_1362770 or NZ_CP016278_1_3646229_3644937 or NZ_CP016278_1_561856_563037 or NZ_CP016278_1_653924_652644
   KEGG R00782; MetaNetX MNXR96994

2. L-Cystine L-Cysteine-lyase (deaminating), EC 4.4.1.1, 4.2.1.15
   H2O + L-Cystine <=> Pyruvate + NH3 + Thiocysteine  (cytosol)
   Genes: NZ_CP016278_1_1361493_1362770 or NZ_CP016278_1_3646229_3644937 or NZ_CP016278_1_561856_563037 or NZ_CP016278_1_653924_652644
   KEGG R02408; MetaNetX MNXR96943

3. Cystathionine L-homocysteine-lyase (deaminating), EC 4.4.1.13, 4.4.1.6, 4.4.1.8
   H2O + Cystathionine => Pyruvate + NH3 + Homocysteine  (cytosol)
   Genes: NZ_CP016278_1_1346368_1345160

4. Selenocystathionine L-homocysteine-lyase (deaminating), EC 4.4.1.13, 4.4.1.6, 4.4.1.8
   H2O + Selenocystathionine => Pyruvate + NH3 + Selenohomocysteine  (cytosol)
   Genes: NZ_CP016278_1_1346368_1345160
   KEGG R04941; MetaNetX MNXR104316

5. S-Alkyl-L-cysteine alkylthiol-lyase (deaminating), EC 4.4.1.13, 4.4.1.6, 4.4.1.8
   H2O + H+ + S-Alkyl-L-cysteine => Pyruvate + NH3 + Alkyl thiol  (cytosol)
   Genes: NZ_CP016278_1_1346368_1345160
   KEGG R02953; MetaNetX MNXR107849

6. RS-CH2-CH(NH3+)COO- thiol-lyase (deaminating), EC 4.4.1.13, 4.4.1.6, 4.4.1.8
   H2O + H+ + S-Aryl-L-cysteine => Pyruvate + NH3 + RSH  (cytosol)
   Genes: NZ_CP016278_1_1346368_1345160
   KEGG R03528; MetaNetX MNXR108231

7. L-cystathionine L-homocysteine-lyase (deaminating; pyruvate-forming), EC 4.4.1.13, 4.4.1.6, 4.4.1.8
   H2O + (2R)-2-azaniumyl-4-{[(2R)-2-azaniumyl-2-carboxylatoethyl]sulfanyl}butanoate => Pyruvate + NH3 + Homocysteine  (cytosol)
   Genes: NZ_CP016278_1_1346368_1345160

Subsystem: glucosinolate biosynthesis from hexahomomethionine